One subsystem of M_acetivorans_iMB745 (ankueken/concordant_complexes), a genome-scale metabolic model of Methanosarcina acetivorans C2A: 5 reactions and 7 genes.
The model file names no subsystems; reactions are grouped by the subsystem or pathway that their identifiers have in BiGG, VMH, KEGG or MetaCyc, so a group may be only a fragment of its pathway.

reaction | equation | compartment | EC | gene rule | PMID
L-alanine transaminase | 2-Oxoglutarate + ala-L <=> glu-L + Pyruvate | cytoplasm | 2.6.1.2 | MA_RS03340 [MA0636] | -
Aspartate transaminase | 2-Oxoglutarate + asp-L <=> glu-L + Oxaloacetate | cytoplasm | 2.6.1.1 | MA_RS03340 [MA0636] or MA_RS07185 [MA1385] or MA_RS09470 [MA1819] | -
ASADi | 4-Phospho-L-aspartate + H+ + NADPH => L-Aspartate 4-semialdehyde + NADP+ + Phosphate | cytoplasm | - | asd [MA0430] | -
L-asparaginase | asn-L + H2O => asp-L + Ammonium | cytoplasm | 3.5.1.1, 3.5.1.38, 3.5.5.4 | gatD [MA1317] | -
Asparagine synthase (glutamine-hydrolysing) | asp-L + ATP + gln-L + H2O => AMP + asn-L + glu-L + H+ + Diphosphate | cytoplasm | 6.3.5.4 | MA_RS00260 [MA0051] or MA_RS10245 [MA1966] | -

Subsystem: Alanine and Aspartate Metabolism